AGORA2 Bifidobacterium breve UCC2003 NCIMB8807: Glycine, serine, alanine, and threonine metabolism
Organism: Bifidobacterium breve UCC2003 NCIMB8807
13 reactions and 11 genes.

reaction | equation | compartment | EC | gene rule | PMID
L-2-amino-3-oxobutanoate decarboxylation (spontaneous) | L-2-amino-3-oxobutanoic acid + proton => ammonioacetone + Carbon dioxide | cytosol | 1.1.1.381 | - | -
aspartate kinase, irreversible | L-aspartate + ATP => 4-Phospho-L-aspartate + ADP | cytosol | - | 326426.4.158.peg or 326426.4.159.peg | -
aspartate-semialdehyde dehydrogenase | L-Aspartate 4-semialdehyde + Nicotinamide adenine dinucleotide phosphate + hydrogenphosphate <=> 4-Phospho-L-aspartate + proton + Nicotinamide adenine dinucleotide phosphate - reduced | cytosol | 1.2.1.11 | 326426.4.160_2.peg | -
glycine cleavage complex | S-Aminomethyldihydrolipoylprotein + 5,6,7,8-Tetrahydrofolate => Dihydrolipolprotein + 5,10-Methylenetetrahydrofolate + Ammonium | cytosol | 2.1.2.10 | 326426.7.peg.539 | -
glycine-cleavage complex | Dihydrolipolprotein + Nicotinamide adenine dinucleotide => proton + Lipoylprotein + Nicotinamide adenine dinucleotide - reduced | cytosol | 1.8.1.4 | (326426.7.peg.539) or (326426.7.peg.539) | -
homoserine dehydrogenase (NADH) | L-homoserine + Nicotinamide adenine dinucleotide <=> L-Aspartate 4-semialdehyde + proton + Nicotinamide adenine dinucleotide - reduced | cytosol | 1.1.1.3 | 326426.4.1880.peg | -
homoserine dehydrogenase (NADPH) | L-homoserine + Nicotinamide adenine dinucleotide phosphate <=> L-Aspartate 4-semialdehyde + proton + Nicotinamide adenine dinucleotide phosphate - reduced | cytosol | 1.1.1.3 | 326426.4.1880.peg | -
homoserine kinase | ATP + L-homoserine => ADP + proton + O-phosphonato-L-homoserine(2-) | cytosol | 2.7.1.39 | 326426.4.1879_6.peg | -
Threonine Synthase | Water + O-phosphonato-L-homoserine(2-) => hydrogenphosphate + L-threonine | cytosol | 4.2.3.1 | 326426.4.776.peg | -
Threonine aldolase | L-threonine => Acetaldehyde + Glycine | cytosol | - | 326426.4.652.peg | -
L-Threonine Deaminase | L-threonine => 2-Oxobutanoate + Ammonium | cytosol | 4.3.1.19 | 326426.4.1998_2.peg | -
Phosphoserine Transaminase | 3-phosphonatooxypyruvate(3-) + L-glutamate => 2-Oxoglutarate + O-Phospho-L-serine | cytosol | 2.6.1.52 | 326426.4.1685_2.peg | -
Phosphoserine Phosphatase (L-Serine) | Water + O-Phospho-L-serine => hydrogenphosphate + L-serine | cytosol | 3.1.3.3 | 326426.4.1491_4.peg | -

Genes: 326426.4.160_2.peg, 326426.4.158.peg, 326426.4.159.peg, 326426.7.peg.539, 326426.4.1880.peg, 326426.4.1879_6.peg, 326426.4.1685_2.peg, 326426.4.1491_4.peg, 326426.4.652.peg, 326426.4.1998_2.peg, 326426.4.776.peg